MGYG000318321.gff (ParkinsonLab/ChickenGIT_modeling): thiazole component of thiamine diphosphate biosynthesis I
Organism: an organism or community that the file does not name
3 reactions and 2 genes.

1. 1-Deoxy-D-xylulose-5-phosphate pyruvate-lyase (carboxylating), EC 2.2.1.7, 4.1.3.37
   Pyruvate + H+ + Glyceraldehyde3-phosphate → CO2 + 1-deoxy-D-xylulose5-phosphate  (cytosol)
   Genes: MGYG000318321_5_94882_96594

2. RXN-9787, EC 2.8.1.7
   L-Cysteine + a [ThiI sulfur-carrier protein]-L-cysteine → L-Alanine + a ThiI persulfide  (cytosol)
   Genes: MGYG000318321_1_120140_119091

3. RXN-9788, EC 2.8.1.7
   2 Reducedferredoxin + a ThiI persulfide + Adenylated-ThiS-Proteins → AMP + 2 Oxidizedferredoxin + a [ThiI sulfur-carrier protein]-L-cysteine + C-terminal Gly-NH-CH(2)-C(O)SH residue  (cytosol)
   Genes: MGYG000318321_1_120140_119091